AGORA2 Staphylococcus aureus M0539: NAD metabolism
Organism: Staphylococcus aureus M0539
10 reactions and 8 genes.

1. NAD Kinase (NADK), EC 2.7.1.23
   ATP + NAD+ -> ADP + H+ + NADP+  (cytosol)
   Genes: U1S_RS17315
   Rhea 18632; KEGG R00104; MetaNetX MNXR101882

2. NAD kinase (dTTP) (NADK2), EC 2.7.1.23
   dTTP + NAD+ -> dTDP + H+ + NADP+  (cytosol)
   Genes: U1S_RS17315
   MetaNetX MNXR94325

3. Purine-Nucleoside Phosphorylase (PNP), EC 2.4.2.-, 2.4.2.1
   phosphate + N-Ribosylnicotinamide <-> H+ + Nicotinamide + alpha-D-Ribose 1-phosphate  (cytosol)
   Genes: U1S_RS05180 or U1S_RS08600
   KEGG R02294; MetaNetX MNXR103048

4. nicotinamidase (NNAM), EC 3.5.1.19
   H2O + Nicotinamide -> Nicotinate + Ammonium  (cytosol)
   Genes: U1S_RS04200
   MetaNetX MNXR83458

5. NAPRTase (NAPRT), EC 2.4.2.11
   H+ + Nicotinate + 5-Phospho-alpha-D-ribose 1-diphosphate -> Nicotinate D-ribonucleotide + Diphosphate  (cytosol)
   Genes: U1S_RS13460
   MetaNetX MNXR101910

6. Nicotinate-Nucleotide Adenylyltransferase (NNATr), EC 2.7.7.1, 2.7.7.18
   ATP + H+ + Nicotinate D-ribonucleotide -> Deamino-NAD+ + Diphosphate  (cytosol)
   Genes: 1158685.3.2392_4.peg
   Rhea 22863; KEGG R03005; MetaNetX MNXR101978

7. NAD synthase (nh3) (NADS1), EC 6.3.1.5, 6.3.5.1
   ATP + Deamino-NAD+ + Ammonium -> AMP + H+ + NAD+ + Diphosphate  (cytosol)
   Genes: 1158685.3.2699.peg
   Rhea 21191; KEGG R00189; MetaNetX MNXR101897

8. Nicotinate-nucleotide dimethylbenzimidazole phosphoribosyltransferase (NNDMBRT), EC 2.4.2.21
   5,6-Dimethylbenzimidazole + Nicotinate D-ribonucleotide -> N1-(5-Phospho-alpha-D-ribosyl)-5,6-dimethylbenzimidazole + H+ + Nicotinate  (cytosol)
   MetaNetX MNXR3837

9. nucleotide phosphatase (NP1_r), EC 2.4.2.1
   H+ + Nicotinate + alpha-D-Ribose 1-phosphate <-> Nicotinate D-ribonucleoside + phosphate  (cytosol)
   Genes: U1S_RS05180 or U1S_RS08600
   MetaNetX MNXR3856

10. Nicotinate D-Ribonucleotide Phosphohydrolase (NT5C), EC 3.1.3.-, 3.1.3.5
   H2O + Nicotinate D-ribonucleotide -> Nicotinate D-ribonucleoside + phosphate  (cytosol)
   Genes: U1S_RS08120
   Rhea 30938; KEGG R03346; MetaNetX MNXR102027